Methane metabolism in Citrobacter freundii 4 7 47CFAA
Subsystem of AGORA2 Citrobacter freundii 4 7 47CFAA, a genome-scale metabolic model of Citrobacter freundii 4 7 47CFAA, version 2.01. It holds 5 reactions and 5 genes.

1. 6-phospho-3-hexuloisomerase, EC 5.3.1.27
   D-arabino-6-Phospho-hex-3-ulose <-> D-Fructose 6-phosphate  (cytosol)
   Genes: HMPREF9428_RS18505 or WP_032934145.1 or xylA [WP_003024252.1]

2. alpha,beta-Dihydroxyethyl-TPP:formaldehyde glycolaldehydetransferase
   alpha,beta-Dihydroxyethyl-ThDP + formaldehyde <-> glycerone + proton + Thiamine diphosphate  (cytosol)
   Genes: WP_003830996.1

3. D-Xylulose-5-phosphate:formaldehyde glycolaldehydetransferase
   formaldehyde + D-xylulose 5-phosphate(2-) <-> glycerone + Glyceraldehyde 3-phosphate  (cytosol)
   Genes: WP_003830996.1

4. formaldehyde dehydrogenase, EC 1.1.1, 1.1.1.284
   hydroxymethylglutathione + Nicotinamide adenine dinucleotide <-> S-formylglutathionate(1-) + proton + Nicotinamide adenine dinucleotide - reduced  (cytosol)
   Genes: HMPREF9428_RS05250

5. S-(hydroxymethyl)glutathione:NADP+ oxidoreductase, EC 1.1.1.284
   S-(hydroxymethyl)glutathione(1-) + Nicotinamide adenine dinucleotide phosphate <-> S-formylglutathionate(1-) + proton + Nicotinamide adenine dinucleotide phosphate - reduced  (cytosol)
   Genes: HMPREF9428_RS05250